One subsystem of AGORA2 Escherichia coli MS 124 1, a genome-scale metabolic model of Escherichia coli MS 124 1, version 2.01: 20 reactions and 16 genes.

- Glyceraldehyde 3-phosphate + H+ + Pyruvate -> CO2 + 1-deoxy-D-xylulose 5-phosphate in the cytosol. 1-deoxy-D-xylulose 5-phosphate synthase (EC 4.1.3.37), encoded by 679205.4.122.peg.
- 1-deoxy-D-xylulose 5-phosphate + H+ + NADPH <-> 2-C-methyl-D-erythritol 4-phosphate + NADP+ in the cytosol. 1-deoxy-D-xylulose reductoisomerase, reversible (EC 1.1.1.267), encoded by HMPREF9347_RS08665 or WP_000811917.1.
- 2-C-methyl-D-erythritol 4-phosphate + CTP + H+ -> 4-(cytidine 5-diphospho)-2-C-methyl-D-erythritol + Diphosphate in the cytosol. 2-C-methyl-D-erythritol 4-phosphate cytidylyltransferase (EC 2.7.7.60), encoded by HMPREF9347_RS05100 or WP_000246138.1.
- 4-(cytidine 5-diphospho)-2-C-methyl-D-erythritol + ATP -> 2-phospho-4-(cytidine 5-diphospho)-2-C-methyl-D-erythritol + ADP + H+ in the cytosol. 4-(cytidine 5-diphospho)-2-C-methyl-D-erythritol kinase (EC 2.7.1.148), encoded by HMPREF9347_RS07530.
- 2-phospho-4-(cytidine 5-diphospho)-2-C-methyl-D-erythritol -> 2-C-methyl-D-erythritol 2,4-cyclodiphosphate + CMP in the cytosol. 2-C-methyl-D-erythritol 2,4-cyclodiphosphate synthase (EC 4.6.1.12), encoded by HMPREF9347_RS05105 or WP_001219242.1.
- 2-C-methyl-D-erythritol 2,4-cyclodiphosphate + NADH -> 1-hydroxy-2-methyl-2-(E)-butenyl 4-diphosphate + H2O + NAD+ in the cytosol. 2C-methyl-D-erythritol 2,4 cyclodiphosphate dehydratase (EC 1.17.7.1), encoded by HMPREF9347_RS19105.
- 1-hydroxy-2-methyl-2-(E)-butenyl 4-diphosphate + H+ + NADH -> Dimethylallyl diphosphate + H2O + NAD+ in the cytosol. 1-hydroxy-2-methyl-2-(E)-butenyl 4-diphosphate reductase (dmpp) (EC 1.17.1.2), encoded by HMPREF9347_RS16225 or WP_001166404.1.
- Aspulvinone E + 2 Dimethylallyl diphosphate <-> Aspulvinone H + 2 Diphosphate in the cytosol. Dimethylallyl-diphosphate:aspulvinone-E dimethylallyltransferase, encoded by HMPREF9347_RS19775.
- 1-hydroxy-2-methyl-2-(E)-butenyl 4-diphosphate + H+ + NADPH <-> Dimethylallyl diphosphate + H2O + NADP+ in the cytosol. 4-hydroxy-3-methylbut-2-enyl diphosphate reductase (NADP), reversible (EC 1.17.1.2), encoded by HMPREF9347_RS16225 or WP_001166404.1.
- Dimethylallyl diphosphate + Leachianone G <-> Diphosphate + Sophoraflavanone G in the cytosol. dimethylallyl-diphosphate:leachianone-G 2-dimethylallyltransferase, encoded by HMPREF9347_RS20330.
- Dimethylallyl diphosphate + Naringenin <-> Flavaprenin + Diphosphate in the cytosol. dimethylallyl-diphosphate:naringenin 8-dimethylallyltransferase, encoded by HMPREF9347_RS16765.
- 1-hydroxy-2-methyl-2-(E)-butenyl 4-diphosphate + H+ + NADH -> H2O + Isopentenyl diphosphate + NAD+ in the cytosol. 1-hydroxy-2-methyl-2-(E)-butenyl 4-diphosphate reductase (ipdp) (EC 1.17.1.2), encoded by WP_001166404.1 or HMPREF9347_RS16225.
- 2-trans,6-trans,10-trans-geranylgeranyl diphosphate(3-) + Isopentenyl diphosphate -> all-trans-Pentaprenyl diphosphate + Diphosphate in the cytosol. geranylgeranyltranstransferase (EC 2.5.1.81), encoded by HMPREF9347_RS23905.
- Isopentenyl diphosphate + all-trans-Pentaprenyl diphosphate -> all-trans-Hexaprenyl diphosphate + Diphosphate in the cytosol. trans-pentaprenyltranstransferase (EC 2.5.1.90), encoded by HMPREF9347_RS23905.
- all-trans-Hexaprenyl diphosphate + Isopentenyl diphosphate -> all-trans-Heptaprenyl diphosphate + Diphosphate in the cytosol. trans-hexaprenyltranstransferase (EC 2.5.1.30), encoded by HMPREF9347_RS23905.
- all-trans-Heptaprenyl diphosphate + Isopentenyl diphosphate -> all-trans-Octaprenyl diphosphate + Diphosphate in the cytosol. all-trans-Heptaprenyltransferase (EC 2.5.1.90), encoded by HMPREF9347_RS23905.
- Farnesyl diphosphate + 4 Isopentenyl diphosphate -> all-trans-Heptaprenyl diphosphate + 4 Diphosphate in the cytosol. prenyl transferase (EC 2.5.1.30), no gene assigned.
- 1-hydroxy-2-methyl-2-(E)-butenyl 4-diphosphate + H+ + NADPH -> H2O + Isopentenyl diphosphate + NADP+ in the cytosol. isopentenyl-diphosphateNAD(P)+ oxidoreductase (EC 1.17.1.2), encoded by HMPREF9347_RS16225 or WP_001166404.1.
- H2O + O2 + Prenyl-L-cysteine -> L-cysteine + Hydrogen peroxide + Prenal in the cytosol. S-prenyl-L-cysteine:oxygen oxidoreductase, encoded by WP_001295196.1.
- 4-hydroxybenzoate + all-trans-Nonaprenyl diphosphate; solanesyl diphosphate <-> Nonaprenyl-4-hydroxybenzoate + Diphosphate in the cytosol. solanesyl-diphosphate:4-hydroxybenzoate nonaprenyltransferase, encoded by HMPREF9347_RS19775.

Genes: HMPREF9347_RS07530, HMPREF9347_RS19775, HMPREF9347_RS16225, WP_001166404.1, HMPREF9347_RS08665, WP_000811917.1, 679205.4.122.peg, HMPREF9347_RS23905, HMPREF9347_RS20330, HMPREF9347_RS19105, HMPREF9347_RS05105, WP_001219242.1, HMPREF9347_RS05100, WP_000246138.1, HMPREF9347_RS16765, WP_001295196.1

Subsystem: Terpenoid backbone biosynthesis